Amino sugar and nucleotide sugar metabolism in Veillonella atypica (metagenomic species pangenome msp_0884)
Subsystem of Gut microbiome atlas model msp_0884, a genome-scale metabolic model of Veillonella atypica (metagenomic species pangenome msp_0884). It holds 17 reactions.
The model file names no subsystems; reactions are grouped by the subsystem or pathway that their identifiers have in BiGG, VMH, KEGG or MetaCyc, so a group may be only a fragment of its pathway.

- H2O + Chitobiose -> 2 N-Acetyl-D-glucosamine in the cytosol. Hexosaminidase (EC 3.2.1.52), no gene assigned.
- CTP + Neu5Ac -> PPi + CMP-N-acetylneuraminate in the cytosol. CTP:N-acylneuraminate cytidylyltransferase (EC 2.7.7.43), no gene assigned.
- D-Glucosamine1-phosphate <-> D-Glucosamine phosphate in the cytosol. D-Glucosamine 1-phosphate 1,6-phosphomutase (EC 5.4.2.10, 5.4.2.2), no gene assigned.
- H2O + D-Glucosamine phosphate <-> NH3 + D-fructose-6-phosphate in the cytosol. D-Glucosamine-6-phosphate ketol-isomerase(deaminating) (EC 3.5.99.6), no gene assigned.
- CTP + NeuNGc -> PPi + CMP-NeuNGc in the cytosol. CTP:N-acylneuraminate cytidylyltransferase (EC 2.7.7.43), no gene assigned.
- Acetyl-CoA + D-Glucosamine1-phosphate -> CoA + H+ + N-Acetyl-D-glucosamine1-phosphate in the cytosol. Acetyl-CoA:D-glucosamine-1-phosphate N-acetyltransferase (EC 2.3.1.157, 2.3.1.4), no gene assigned.
- UTP + N-Acetyl-D-glucosamine1-phosphate <-> PPi + UDP-N-acetylglucosamine in the cytosol. UTP:N-acetyl-alpha-D-glucosamine-1-phosphate uridylyltransferase (EC 2.7.7.23), no gene assigned.
- H2O + UDP-N-acetylglucosamine -> UDP + N-Acetyl-D-mannosamine in the cytosol. UDP-N-acetyl-D-glucosamine 2-epimerase (EC 5.1.3.14), no gene assigned.
- ATP + N-Acetyl-D-mannosamine -> ADP + N-Acetylmannosamine 6-phosphate in the cytosol. ATP:N-acyl-D-mannosamine 6-phosphotransferase (EC 2.7.1.60), no gene assigned.
- N-Acetyl-D-glucosamine 6-phosphate <-> N-Acetylmannosamine 6-phosphate in the cytosol. N-Acetyl-D-glucosamine 6-phosphate 2-epimerase (EC 5.1.3.9), no gene assigned.
- UDP-N-acetylglucosamine <-> UDP-N-acetyl-D-mannosamine in the cytosol. UDP-N-acetyl-D-glucosamine 2-epimerase (EC 5.1.3.14), no gene assigned.
- H2O + UDP-N-acetyl-D-mannosamine -> UDP + N-Acetyl-D-mannosamine in the cytosol. rxn01953 (EC 3.1.4.-, 5.1.3.14), no gene assigned.
- UDP-N-acetylglucosamine + Phosphoenolpyruvate <-> Phosphate + H+ + UDP-N-acetylglucosamine enolpyruvate in the cytosol. Phosphoenolpyruvate:UDP-N-acetyl-D-glucosamine (EC 2.5.1.7), no gene assigned.
- NADH + H+ + UDP-N-acetylglucosamine enolpyruvate -> NAD + UDP-MurNAc in the cytosol. UDP-N-acetylmuramate:NADP+ oxidoreductase (EC 1.1.1.158), no gene assigned.
- NADPH + H+ + UDP-N-acetylglucosamine enolpyruvate -> NADP + UDP-MurNAc in the cytosol. UDP-N-acetylmuramate:NADP+ oxidoreductase (EC 1.1.1.158), no gene assigned.
- 2-Oxoglutarate + UDP-L-Ara4N -> L-Glutamate + UDP-L-Ara4O in the cytosol. rxn07474 (EC 2.6.1.-), no gene assigned.
- H2O + MurNAc 6-phosphate -> D-Lactate + N-Acetyl-D-glucosamine 6-phosphate in the cytosol. N-acetylmuramate 6-phosphate hydrolase (EC 4.2.1.126), no gene assigned.